Starch and sucrose metabolism in Marivirga tractuosa (strain ATCC 23168 / DSM 4126 / NBRC 15989 / NCIMB 1408 / VKM B-1430 / H-43)
Subsystem of Path2Models BMID000000140494, a genome-scale metabolic model of Marivirga tractuosa (strain ATCC 23168 / DSM 4126 / NBRC 15989 / NCIMB 1408 / VKM B-1430 / H-43). It holds 22 reactions and 30 genes.
The model assigns no subsystems; reactions are grouped by the KEGG pathway of their KEGG reaction, so a group may be only a fragment of its pathway. Arrows are two-way because the pipeline did not curate directions.

reaction | equation | compartment | EC | gene rule | PMID
MNXR35757_i: alpha-D-Glucose 6-phosphate ketol-isomerase | beta-D-fructofuranose 6-phosphate(2-) <=> alpha-D-glucose 6-phosphate(2-) | intracellular | 5.3.1.9 | Ftrac_0794 or Ftrac_1078 or MetaCyc_GI2X_1095_MONOMER | -
MNXR34277_i: alpha-D-Glucose 1-phosphate 1,6-phosphomutase | alpha-D-glucose 6-phosphate(2-) <=> alpha-D-glucose 1-phosphate(2-) | intracellular | 5.4.2.10, 5.4.2.2, 5.4.2.5, 5.4.2.6, 5.4.2.8 | Ftrac_0765 or MetaCyc_GI2X_777_MONOMER or MetaCyc_GI2X_2677_MONOMER | -
MNXR14890_i: ATP:alpha-D-glucose 6-phosphotransferase | H(+) + alpha-D-glucose 6-phosphate(2-) + ADP <=> ATP + alpha-D-glucose | intracellular | 2.7.1.1, 2.7.1.2 | Ftrac_3085 or Ftrac_3268 | -
MNXR11052_i: sucrose alpha-glucohydrolase | sucrose + H2O <=> beta-D-fructofuranose + alpha-D-glucose | intracellular | 3.2.1.20, 3.2.1.21, 3.2.1.22, 3.2.1.26, 3.2.1.48 | Ftrac_0737 or Ftrac_3575 | -
MNXR59493_i: D-Glucoside glucohydrolase | H2O + D-glucoside <=> a primary alcohol + alpha-D-glucose | intracellular | 3.2.1.21 | Ftrac_0157 or Ftrac_1799 | -
MNXR14508_i: maltose glucohydrolase | maltose + H2O <=> 2 alpha-D-glucose | intracellular | 3.2.1.20 | Ftrac_0737 or Ftrac_3575 | -
MNXR14893_i: 1,4-alpha-D-Glucan glucohydrolase | starch + H2O <=> starch + alpha-D-glucose | intracellular | 3.2.1.10, 3.2.1.3 | Ftrac_0139 | -
MNXR59322_i: 1,4-alpha-D-Glucan:1,4-alpha-D-glucan 6-alpha-D-(1,4-alpha-D-glucano)-transferase | linear maltodextrin <=> starch | intracellular | 2.4.1.18 | Ftrac_3407 | -
MNXR14946_i: 1,4-alpha-D-Glucan glucanohydrolase | starch <=> starch + H2O | intracellular | 3.2.1.1 | Ftrac_0472 or Ftrac_1089 or Ftrac_3573 | -
MNXR58100_i: Isomaltose 6-alpha-D-glucanohydrolase | H2O + isomaltose <=> D-glucopyranose + alpha-D-glucose | intracellular | 3.2.1.10, 3.2.1.21 | Ftrac_0139 or MetaCyc_GI2X_142_MONOMER | -
MNXR14892_i: alpha-D-Glucose 6-phosphate phosphohydrolase | H2O + alpha-D-glucose 6-phosphate(2-) <=> phosphate + alpha-D-glucose | intracellular | 3.1.3.9 | Ftrac_3085 or Ftrac_3268 | -
MNXR5123_i: alpha,alpha-trehalose glucohydrolase | alpha,alpha-trehalose + H2O <=> 2 D-glucopyranose | intracellular | 3.2.1.28 | Ftrac_0137 | -
MNXR59801_i: 1,4-alpha-D-Glucan:1,4-alpha-D-glucan 4-alpha-D-glycosyltransferase | maltose <=> D-glucopyranose + linear maltodextrin | intracellular | 2.4.1.25 | Ftrac_0737 or Ftrac_3575 | -
MNXR59130_i: UDP-glucose:glycogen 4-alpha-D-glucosyltransferase | UDP + linear maltodextrin <=> UDP-D-glucose(2-) + linear maltodextrin | intracellular | 2.4.1.11 | Ftrac_3576 | -
MNXR59368_i: ADP-glucose:1,4-alpha-D-glucan 4-alpha-D-glucosyltransferase | linear maltodextrin + ADP <=> ADP-D-glucose + linear maltodextrin | intracellular | 2.4.1.21 | Ftrac_2051 | -
MNXR24865_i: UDP-glucose:NAD+ 6-oxidoreductase | H2O + UDP-D-glucose(2-) + 2 NAD(+) <=> 3 H(+) + 2 NADH(2-) + UDP-alpha-D-glucuronate(3-) | intracellular | 1.1.1.22 | Ftrac_1465 or Ftrac_2666 or MetaCyc_GI2X_1486_MONOMER or MetaCyc_GI2X_2701_MONOMER | -
MNXR5459_i: UDP-glucuronate 4-epimerase | UDP-alpha-D-galacturonate <=> UDP-alpha-D-glucuronate(3-) | intracellular | 5.1.3.6 | Ftrac_0598 or Ftrac_2665 | -
MNXR59394_i: UDPglucose:D-glucose-6-phosphate 1-alpha-D-glucosyltransferase | H(+) + UDP + alpha,alpha-trehalose 6-phosphate(2-) <=> alpha-D-glucose 6-phosphate(2-) + UDP-D-glucose(2-) | intracellular | 2.4.1.15 | Ftrac_2520 or MetaCyc_GI2X_2555_MONOMER | -
MNXR5121_i: Trehalose-6-phosphate phosphohydrolase | H2O + alpha,alpha-trehalose 6-phosphate(2-) <=> alpha,alpha-trehalose + phosphate | intracellular | 3.1.3.12 | Ftrac_2520 or MetaCyc_GI2X_2555_MONOMER | -
MNXR35780_i: 1,4-beta-D-Glucan glucohydrolase | H2O + Cellulose <=> beta-D-glucose + Cellulose | intracellular | 3.2.1.21 | Ftrac_0157 or Ftrac_1799 | -
MNXR14507_i: cellobiose glucohydrolase | H2O + cellobiose <=> 2 beta-D-glucose | intracellular | 3.2.1.21 | Ftrac_0157 or Ftrac_1799 | -
MNXR35779_i: 1,4-(1,3;1,4)-beta-D-Glucan 4-glucanohydrolase | H2O + Cellulose <=> cellobiose + Cellulose | intracellular | 3.2.1.4, 3.2.1.91 | Ftrac_1155 | -

Genes: Ftrac_0794, Ftrac_1078, MetaCyc_GI2X_1095_MONOMER, Ftrac_0765, MetaCyc_GI2X_777_MONOMER, MetaCyc_GI2X_2677_MONOMER, Ftrac_3085, Ftrac_3268, Ftrac_1465, Ftrac_2666, MetaCyc_GI2X_1486_MONOMER, MetaCyc_GI2X_2701_MONOMER, Ftrac_0157, Ftrac_1799, Ftrac_0737, Ftrac_3575, Ftrac_1155, Ftrac_0598, Ftrac_2665, Ftrac_2520, MetaCyc_GI2X_2555_MONOMER, Ftrac_3576, Ftrac_3407, Ftrac_0137, Ftrac_0472, Ftrac_1089, Ftrac_3573, Ftrac_2051, Ftrac_0139, MetaCyc_GI2X_142_MONOMER